Propanoate metabolism in Haemophilus influenzae PittAA
Subsystem of AGORA2 Haemophilus influenzae PittAA, a genome-scale metabolic model of Haemophilus influenzae PittAA, version 2.01. It holds 4 reactions and 5 genes.
Reactions are grouped by the subsystem they have in other AGORA2 strains.

reaction | equation | compartment | EC | gene rule | PMID
Acetoacetyl Coenzyme A:Acetate Coa-Transferase | Acetoacetate + ATP + Coenzyme A => Acetoacetyl-CoA + AMP + Diphosphate | cytoplasm | 6.2.1.16 | unknown gene and CGSHIAA_RS06545 | -
2-Oxobutanoate formate lyase | 2-Oxobutanoate + Coenzyme A => Formate + Propanoyl-CoA | cytoplasm | 2.3.1.54 | CGSHIAA_RS03390 or CGSHIAA_RS03770 | -
Phosphate acetyltransferase | hydrogenphosphate + Propanoyl-CoA => Coenzyme A + Propanoyl phosphate | cytoplasm | 2.3.1.8 | CGSHIAA_RS04510 | -
Propionate kinase | ADP + Propanoyl phosphate <=> ATP + Propionate | cytoplasm | 2.7.2.1 | CGSHIAA_RS04505 | -